Galactose metabolism in Melissococcus plutonius (strain DAT561)
Subsystem of Path2Models BMID000000141279, a genome-scale metabolic model of Melissococcus plutonius (strain DAT561). It holds 26 reactions and 22 genes.
The model assigns no subsystems; reactions are grouped by the KEGG pathway of their KEGG reaction, so a group may be only a fragment of its pathway. Arrows are two-way because the pipeline did not curate directions.

reaction | equation | compartment | EC | gene rule | PMID
alpha-D-Glucose 1-phosphate 1,6-phosphomutase | alpha-D-glucose 6-phosphate(2-) <-> alpha-D-glucose 1-phosphate(2-) | intracellular | 5.4.2.10, 5.4.2.2, 5.4.2.5, 5.4.2.6, 5.4.2.8 | MPD5_0717 | -
UTP:alpha-D-glucose-1-phosphate uridylyltransferase | H(+) + diphosphate(3-) + UDP-D-glucose(2-) <-> H(+) + UTP (3-) + alpha-D-glucose 1-phosphate(2-) | intracellular | 2.7.7.9 | MPD5_1008 | -
UDP-glucose:alpha-D-galactose-1-phosphate uridylyltransferase | alpha-D-galactose 1-phosphate(2-) + UDP-D-glucose(2-) <-> alpha-D-glucose 1-phosphate(2-) + UDP-alpha-D-galactose | intracellular | 2.7.7.12 | MPD5_1313 | -
UDP-glucose 4-epimerase | UDP-D-glucose(2-) <-> UDP-alpha-D-galactose | intracellular | 5.1.3.2 | MPD5_1111 or MPD5_1314 or MPD5_1389 | -
UTP:alpha-D-galactose-1-phosphate uridylyltransferase | H(+) + diphosphate(3-) + UDP-alpha-D-galactose <-> H(+) + UTP (3-) + alpha-D-galactose 1-phosphate(2-) | intracellular | 2.7.7.10 | MPD5_1313 | -
ATP:D-galactose 1-phosphotransferase | H(+) + alpha-D-galactose 1-phosphate(2-) + ADP <-> ATP + D-galactopyranose | intracellular | 2.7.1.6 | MPD5_1315 | -
R03634 | raffinose + D-galactopyranose <-> stachyose + H2O | intracellular | 3.2.1.22 | MPD5_1457 or MPD5_1458 | -
R05549 | melibiose + D-galactopyranose <-> manninotriose + H2O | intracellular | 3.2.1.22 | MPD5_1457 or MPD5_1458 | -
Raffinose galactohydrolase | H2O + raffinose <-> sucrose + D-galactopyranose | intracellular | 3.2.1.22 | MPD5_1457 or MPD5_1458 | -
Galactosylglycerol galactohydrolase | H2O + 3-beta-D-galactosyl-sn-glycerol <-> alditol + D-galactopyranose | intracellular | 3.2.1.22 | MPD5_1457 or MPD5_1458 | -
Epimelibiose galactohydrolase | H2O + Epimelibiose <-> D-mannopyranose + D-galactopyranose | intracellular | 3.2.1.22 | MPD5_1457 or MPD5_1458 | -
Melibiitol galactohydrolase | H2O + 1-O-β-D-glucopyranosyl-D-mannitol <-> D-glucitol + D-galactopyranose | intracellular | 3.2.1.22 | MPD5_1457 or MPD5_1458 | -
3-O-alpha-D-Galactosyl-1D-myo-inositol galactohydrolase | H2O + alpha-D-galactosyl-(1->3)-1D-myo-inositol <-> myo-inositol + D-galactopyranose | intracellular | 3.2.1.22 | MPD5_1457 or MPD5_1458 | -
Galactan galactohydrolase | H2O + galactan <-> galactan + D-galactopyranose | intracellular | 3.2.1.23 | MPD5_0025 or MPD5_1487 | -
melibiose galactohydrolase | melibiose + H2O <-> D-glucopyranose + D-galactopyranose | intracellular | 3.2.1.20, 3.2.1.22 | MPD5_1457 or MPD5_1458 | -
sucrose glucohydrolase | sucrose + H2O <-> beta-D-fructofuranose + D-glucopyranose | intracellular | 3.2.1.10, 3.2.1.20, 3.2.1.26, 3.2.1.48 | MPD5_0978 | -
UTP:D-Tagatose 6-phosphate 1-phosphotransferase | 2 H(+) + D-tagatose 1,6-bisphosphate + UDP <-> UTP (3-) + D-tagatofuranose 6-phosphate(2-) | intracellular | 2.7.1.11 | MPD5_0617 or MPD5_1527 | -
ATP:D-tagatose-6-phosphate 1-phosphotransferase | H(+) + D-tagatose 1,6-bisphosphate + ADP <-> ATP + D-tagatofuranose 6-phosphate(2-) | intracellular | 2.7.1.11, 2.7.1.144, 2.7.1.145, 2.7.1.56 | MPD5_1527 or MPD5_0617 | -
CTP:D-Tagatose 6-phosphate 1-phosphotransferase | 2 H(+) + D-tagatose 1,6-bisphosphate + CDP <-> CTP(3-) + D-tagatofuranose 6-phosphate(2-) | intracellular | 2.7.1.11 | MPD5_0617 or MPD5_1527 | -
ITP:D-Tagatose 6-phosphate 1-phosphotransferase | 2 H(+) + D-tagatose 1,6-bisphosphate + IDP <-> ITP(3-) + D-tagatofuranose 6-phosphate(2-) | intracellular | 2.7.1.11 | MPD5_0617 or MPD5_1527 | -
D-Galactose 6-phosphate ketol-isomerase | D-tagatofuranose 6-phosphate(2-) <-> D-galactose 6-phosphate | intracellular | 5.3.1.26 | MPD5_1528 or MPD5_1529 | -
Lactose 6-phosphate 6-phosphogalactohydrolase | H2O + lactose 6-phosphate <-> beta-D-glucose + D-galactose 6-phosphate | intracellular | 3.2.1.85 | MPD5_1712 | -
ATP:alpha-D-glucose 6-phosphotransferase | H(+) + alpha-D-glucose 6-phosphate(2-) + ADP <-> ATP + alpha-D-glucose | intracellular | 2.7.1.1, 2.7.1.2 | MPD5_1318 | -
alpha-D-Glucose 6-phosphate phosphohydrolase | H2O + alpha-D-glucose 6-phosphate(2-) <-> phosphate + alpha-D-glucose | intracellular | 3.1.3.9 | MPD5_1318 | -
D-tagatose 1,6-bisphosphate D-glyceraldehyde-3-phosphate-lyase (glycerone-phosphate-forming) | D-tagatose 1,6-bisphosphate <-> D-glyceraldehyde 3-phosphate + glycerone phosphate | intracellular | 4.1.2.40 | MPD5_1488 or MPD5_1526 | -
Protein-N(pai)-phosphohistidine:sugar N(pai)-phosphotransferase | 2 H(+) + lactose 6-phosphate + Protein histidine <-> lactose + Protein N(pi)-phospho-L-histidine | intracellular | 2.7.1.69 | MPD5_1713 or MPD5_1714 | -